Phenylobacterium-zucineum (paromita98/RECONSTRUCTION-OF-GENOME-SCALE-METABOLIC-MODEL): UDP-N-acetylmuramoyl-pentapeptide biosynthesis I (meso-diaminopimelate containing)
Organism: Phenylobacterium zucineum
10 reactions and 7 genes.

- L-Glutamate <=> D-Glutamate in the cytosol. glutamate racemase (EC 5.1.1.3), no gene assigned. KEGG R00260; MetaNetX MNXR100288.
- ATP + D-Glutamate + UDP-N-acetylmuramoyl-L-alanine => H+ + ADP + Phosphate + UDP-N-acetylmuramoyl-L-alanyl-D-glutamate in the cytosol. UDP-N-acetylmuramoyl-L-alanine:D-glutamate ligase(ADP-forming) (EC 6.3.2.9), encoded by NC_011144_1_2638553_2637171. KEGG R02783; MetaNetX MNXR105038.
- ATP + meso-2,6-Diaminopimelate + UDP-N-acetylmuramoyl-L-alanyl-D-glutamate => H+ + ADP + Phosphate + UDP-N-acetylmuramoyl-L-alanyl-D-gamma-glutamyl-meso-2-6-diaminopimelate in the cytosol. UDP-N-acetylmuramoyl-L-alanyl-D-glutamate:(L)-meso-2,6-diaminoheptanedioate gamma-ligase (ADP-forming) (EC 6.3.2.13), encoded by NC_011144_1_2642495_2641098. KEGG R02788; MetaNetX MNXR107722.
- ATP + Ala-Ala + UDP-N-acetylmuramoyl-L-alanyl-D-gamma-glutamyl-meso-2-6-diaminopimelate => H+ + ADP + Phosphate + UDP-N-acetylmuramoyl-L-alanyl-D-glutamyl-6-carboxy-L-lysyl-D-alanyl- D-alanine in the cytosol. UDP-N-acetylmuramoyl-L-alanyl-D-glutamyl-meso-2,6-diaminoheptanedioate:D-alanyl-D-alanine ligase(ADP-forming) (EC 6.3.2.10), encoded by NC_011144_1_2641066_2639741. KEGG R04617; MetaNetX MNXR109004.
- Phosphoenolpyruvate + UDP-N-acetylglucosamine => Phosphate + UDP-N-acetylglucosamine enolpyruvate in the cytosol. Phosphoenolpyruvate:UDP-N-acetyl-D-glucosamine 1-carboxyvinyl-transferase (EC 2.5.1.7), encoded by NC_011144_1_2486844_2485549. KEGG R00660; MetaNetX MNXR105032.
- H+ + NADH + UDP-N-acetylglucosamine enolpyruvate => NAD + UDP-MurNAc in the cytosol. UDP-N-acetylmuramate:NADP+ oxidoreductase (EC 1.3.1.98, 1.1.1.158), encoded by NC_011144_1_2633332_2632448. MetaNetX MNXR108012.
- ATP + L-Alanine + UDP-MurNAc => H+ + ADP + Phosphate + UDP-N-acetylmuramoyl-L-alanine in the cytosol. UDP-N-acetylmuramate:L-alanine ligase (ADP-forming) (EC 6.3.2.8), encoded by NC_011144_1_2634707_2633391. MetaNetX MNXR105039.
- H+ + NADPH + UDP-N-acetylglucosamine enolpyruvate => NADP + UDP-MurNAc in the cytosol. UDP-N-acetylmuramate:NADP+ oxidoreductase (EC 1.3.1.98, 1.1.1.158), encoded by NC_011144_1_2633332_2632448. MetaNetX MNXR105041.
- ATP + 2 D-Alanine => H+ + ADP + Phosphate + Ala-Ala in the cytosol. D-AlanineD-Alanine ligase (ADP-forming) (EC 6.3.2.4), encoded by NC_011144_1_2629006_2628119. KEGG R01150; MetaNetX MNXR95678.
- ATP + Ala-Ala + UDP-N-acetylmuramoyl-L-alanyl-D-glutamyl-L-lysine => H+ + ADP + Phosphate + UDP-N-acetylmuramoyl-L-alanyl-D-glutamyl-L-lysyl-D-alanyl-D-alanine in the cytosol. UDP-N-acetylmuramoyl-L-alanyl-D-glutamyl-L-lysine:alanyl-D-alanine ligase (ADP-forming) (EC 6.3.2.10), encoded by NC_011144_1_2641066_2639741.